Glycerolipid metabolism in Streptococcus pneumoniae serotype 3 (strain OXC141)
Subsystem of Path2Models BMID000000142545, a genome-scale metabolic model of Streptococcus pneumoniae serotype 3 (strain OXC141). It holds 10 reactions and 9 genes.
The model assigns no subsystems; reactions are grouped by the KEGG pathway of their KEGG reaction, so a group may be only a fragment of its pathway. Arrows are two-way because the pipeline did not curate directions.

- H(+) + UDP + 3-D-Glucosyl-1,2-diacylglycerol ⇌ UDP-D-glucose(2-) + 1,2-diacyl-sn-glycerol in the intracellular. UDPglucose:1,2-diacylglycerol 3-D-glucosyltransferase (EC 2.4.1.157), encoded by SPNOXC_09870.
- H(+) + a 1,2-diacylglycerol-3-phosphate + ADP ⇌ ATP + 1,2-diacyl-sn-glycerol in the intracellular. ATP:1,2-diacylglycerol 3-phosphotransferase (EC 2.7.1.107), encoded by SPNOXC_08700.
- 1,2-diacyl-sn-glycerol + phosphate ⇌ a 1,2-diacylglycerol-3-phosphate + H2O in the intracellular. 1,2-diacyl-sn-glycerol 3-phosphate phosphohydrolase (EC 3.1.3.4, 3.1.3.81), encoded by SPNOXC_08700.
- a 1,2-diacylglycerol-3-phosphate + CoA ⇌ 1-acyl-sn-glycerol 3-phosphate + acyl-CoA in the intracellular. acyl-CoA:1-acyl-sn-glycerol-3-phosphate 2-O-acyltransferase (EC 2.3.1.51), encoded by SPNOXC_14270.
- CoA + 1-acyl-sn-glycerol 3-phosphate ⇌ acyl-CoA + sn-glycerol 3-phosphate(2-) in the intracellular. acyl-CoA:sn-glycerol-3-phosphate 1-O-acyltransferase (EC 2.3.1.15), encoded by SPNOXC_00770 or SPNOXC_07640.
- H(+) + sn-glycerol 3-phosphate(2-) + ADP ⇌ ATP + alditol in the intracellular. ATP:glycerol 3-phosphotransferase (EC 2.7.1.30), encoded by SPNOXC_19290.
- H(+) + NADH(2-) + glycerone ⇌ NAD(+) + alditol in the intracellular. glycerol:NAD+ 2-oxidoreductase (EC 1.1.1.1, 1.1.1.14, 1.1.1.287, 1.1.1.6, 1.1.99.22), encoded by SPNOXC_02760.
- H(+) + glycerone + NADPH ⇌ NADP(+) + alditol in the intracellular. glycerol:NADP+ 2-oxidoreductase (glycerone-forming) (EC 1.1.1.-, 1.1.1.156), encoded by SPNOXC_02760.
- H2O + sn-glycerol 3-phosphate(2-) ⇌ alditol + phosphate in the intracellular. sn-glycerol-3-phosphate phosphohydrolase (EC 3.1.3.21), encoded by SPNOXC_19290.
- 3-[alpha-D-galactosyl-(1->6)-beta-D-galactosyl]-1,2-diacyl-sn-glycerol + H2O ⇌ D-galactopyranose + 1,2-diacyl-3-beta-D-galactosyl-sn-glycerol in the intracellular. Digalactosyl-diacylglycerol galactohydrolase (EC 3.2.1.22), encoded by SPNOXC_16690 or SPNOXC_19060.